Path2Models BMID000000141862: Butanoate metabolism
Organism: Bacillus thuringiensis subsp. konkukian (strain 97-27)
32 reactions and 67 genes.
The model assigns no subsystems; reactions are grouped by the KEGG pathway of their KEGG reaction, so a group may be only a fragment of its pathway. Arrows are two-way because the pipeline did not curate directions.

1. Butanoyl-CoA:oxygen 2-oxidoreductase (MNXR54960_i), EC 1.3.3.6, 1.3.8.1, 1.3.8.7, 1.3.99.-, 1.3.99.2, 1.3.99.3
   H(+) + crotonoyl-CoA(4-) + FADH2 <=> H(+) + butanoyl-CoA + FAD  (intracellular)
   Genes: BT9727_5026 or BT9727_2128 or BT9727_2327 or BT9727_4717

2. Butanoyl-CoA:(acceptor) 2,3-oxidoreductase (MNXR410_i), EC 1.3.1.44, 1.3.8.1, 1.3.99.2
   H(+) + NADH(2-) + crotonoyl-CoA(4-) <=> butanoyl-CoA + NAD(+)  (intracellular)
   Genes: BT9727_5026 or BT9727_2128 or BT9727_2327 or BT9727_4717

3. butanoyl-CoA:phosphate butanoyltransferase (MNXR5821_i), EC 2.3.1.19
   CoA + butanoyl phosphate(2-) <=> butanoyl-CoA + phosphate  (intracellular)
   Genes: BT9727_3909 or MetaCyc_GJID_3982_MONOMER

4. butanal:NAD+ oxidoreductase (CoA-acylating) (MNXR5687_i), EC 1.2.1.10, 1.2.1.57
   H(+) + NADH(2-) + butanoyl-CoA <=> butanal + CoA + NAD(+)  (intracellular)
   Genes: BT9727_4104

5. R03544 (MNXR15352_i), EC 1.1.1.-
   H(+) + NADH(2-) + butanal <=> butan-1-ol + NAD(+)  (intracellular)
   Genes: BT9727_0585 or BT9727_1689 or BT9727_2541 or BT9727_2971 or BT9727_3174 or BT9727_3465 or MetaCyc_GJID_3539_MONOMER

6. R03545 (MNXR5472_i), EC 1.1.1.-
   H(+) + butanal + NADPH <=> butan-1-ol + NADP(+)  (intracellular)
   Genes: BT9727_0585 or BT9727_1689 or BT9727_2541 or BT9727_2971 or BT9727_3174 or BT9727_3465

7. Succinate-semialdehyde:NADP+ oxidoreductase (MNXR4910_i), EC 1.2.1.16, 1.2.1.79
   2 H(+) + succinate(2-) + NADPH <=> 4-oxobutanoate + H2O + NADP(+)  (intracellular)
   Genes: BT9727_0295 or BT9727_2073 or MetaCyc_GJID_355_MONOMER or MetaCyc_GJID_2154_MONOMER

8. (S)-3-Hydroxybutanoyl-CoA:NADP+ oxidoreductase (MNXR5688_i), EC 1.1.1.157, 1.1.1.35
   H(+) + acetoacetyl-CoA(4-) + NADPH <=> (S)-3-hydroxybutanoyl-CoA(4-) + NADP(+)  (intracellular)
   Genes: BT9727_5027 or BT9727_4719

9. (S)-3-Hydroxybutanoyl-CoA:NAD+ oxidoreductase (MNXR2899_i), EC 1.1.1.157, 1.1.1.211, 1.1.1.35
   H(+) + NADH(2-) + acetoacetyl-CoA(4-) <=> (S)-3-hydroxybutanoyl-CoA(4-) + NAD(+)  (intracellular)
   Genes: BT9727_4719 or BT9727_5027

10. (S)-3-Hydroxybutanoyl-CoA hydro-lyase (MNXR1863_i), EC 4.2.1.-, 4.2.1.116, 4.2.1.17, 4.2.1.55
   H2O + crotonoyl-CoA(4-) <=> (S)-3-hydroxybutanoyl-CoA(4-)  (intracellular)
   Genes: BT9727_4259

11. (R)-3-Hydroxybutanoate:NAD+ oxidoreductase (MNXR943_i), EC 1.1.1.30
   (R)-3-hydroxybutanoate + NAD(+) <=> H(+) + NADH(2-) + acetoacetate  (intracellular)
   Genes: BT9727_3773 or MetaCyc_GJID_3846_MONOMER

12. (S)-3-hydroxy-3-methylglutaryl-CoA acetoacetate-lyase (acetyl-CoA-forming) (MNXR2984_i), EC 4.1.3.4
   acetoacetate + acetyl-CoA(4-) <=> (3S)-3-hydroxy-3-methylglutaryl-CoA(5-)  (intracellular)
   Genes: BT9727_2330 or MetaCyc_GJID_2410_MONOMER

13. Succinate-semialdehyde:NAD+ oxidoreductase (MNXR4909_i), EC 1.2.1.16, 1.2.1.24
   2 H(+) + NADH(2-) + succinate(2-) <=> 4-oxobutanoate + H2O + NAD(+)  (intracellular)
   Genes: BT9727_0295 or BT9727_2073

14. 4-Hydroxybutanoate:NAD+ oxidoreductase (MNXR5495_i), EC 1.1.1.61
   H(+) + NADH(2-) + 4-oxobutanoate <=> 4-hydroxybutyrate + NAD(+)  (intracellular)

15. acetyl-CoA: 4-hydroxybutanoate CoA transferase (MNXR16028_i), EC 2.8.3.-
   acetyl-CoA(4-) + 4-hydroxybutyrate <=> 4-hydroxybutyryl-CoA(4-) + acetate  (intracellular)

16. 4-hydroxybutanoyl-CoA hydro-lyase (MNXR9004_i), EC 4.2.1.120
   H2O + vinylacetyl-CoA(4-) <=> 4-hydroxybutyryl-CoA(4-)  (intracellular)

17. Butanoyl-CoA:acetate CoA-transferase (MNXR980_i), EC 2.8.3.8
   acetyl-CoA(4-) + butyrate <=> butanoyl-CoA + acetate  (intracellular)
   Genes: BT9727_2078 or BT9727_2079 or MetaCyc_GJID_2159_MONOMER or MetaCyc_GJID_2160_MONOMER

18. Butanoate:CoA ligase (AMP-forming) (MNXR2039_i), EC 6.2.1.2, 6.2.1.30
   diphosphate(3-) + AMP + butanoyl-CoA <=> CoA + ATP + butyrate  (intracellular)
   Genes: BT9727_2078 or BT9727_2079

19. ATP:butanoate 1-phosphotransferase (MNXR6040_i), EC 2.7.2.7
   ATP + butyrate <=> butanoyl phosphate(2-) + ADP  (intracellular)
   Genes: BT9727_3907 or MetaCyc_GJID_3980_MONOMER

20. butanoyl-CoA:NADP+ 2,3-oxidoreductase (MNXR9231_i), EC 1.3.1.86
   H(+) + crotonoyl-CoA(4-) + NADPH <=> butanoyl-CoA + NADP(+)  (intracellular)
   Genes: MetaCyc_GJID_5116_MONOMER

21. (R)-3-Hydroxybutanoyl-CoA:NADP+ oxidoreductase (MNXR11014_i), EC 1.1.1.36
   H(+) + acetoacetyl-CoA(4-) + NADPH <=> (R)-3-hydroxybutanoyl-CoA(4-) + NADP(+)  (intracellular)
   Genes: BT9727_1207

22. R04254 (MNXR36007_i), EC 2.3.1.-
   CoA + poly(3-hydroxybutyrate) <=> (R)-3-hydroxybutanoyl-CoA(4-)  (intracellular)
   Genes: BT9727_1208

23. (3R)-3-Hydroxybutanoyl-CoA hydro-lyase (MNXR154_i), EC 1.1.1.36, 4.2.1.55
   H2O + crotonoyl-CoA(4-) <=> (R)-3-hydroxybutanoyl-CoA(4-)  (intracellular)
   Genes: MetaCyc_GJID_1292_MONOMER

24. 4-aminobutanoate:2-oxoglutarate aminotransferase (MNXR30569_i), EC 2.6.1.19
   4-oxobutanoate + L-glutamate <=> 4-aminobutanoate + 2-oxoglutarate  (intracellular)
   Genes: BT9727_0293 or MetaCyc_GJID_353_MONOMER

25. 4-aminobutyrate transaminase (pyruvate dependent) (MNXR22781_i), EC 2.6.1.-, 2.6.1.96
   4-oxobutanoate + L-alanine zwitterion <=> 4-aminobutanoate + pyruvate  (intracellular)
   Genes: BT9727_0293

26. pyruvate:pyruvate acetaldehydetransferase (decarboxylating) (MNXR392_i), EC 2.2.1.6, 4.1.3.18
   H(+) + 2 pyruvate <=> CO(2) + 2-acetyllactate  (intracellular)
   Genes: BT9727_0771 or BT9727_1281 or BT9727_1282 or BT9727_1691 or BT9727_1692 or MetaCyc_GJID_867_MONOMER or MetaCyc_GJID_1369_MONOMER or MetaCyc_GJID_1370_MONOMER or MetaCyc_GJID_1777_MONOMER or MetaCyc_GJID_1778_MONOMER

27. 2-Acetolactate carboxy-lyase (MNXR391_i), EC 4.1.1.5
   H(+) + 2-acetyllactate <=> CO(2) + (R)-acetoin  (intracellular)
   Genes: BT9727_0772 or MetaCyc_GJID_868_MONOMER

28. pyruvate:ferredoxin 2-oxidoreductase (CoA-acetylating) (MNXR56605_i), EC 1.2.7.-, 1.2.7.1
   H(+) + CO(2) + reduced ferredoxin + acetyl-CoA(4-) <=> CoA + oxidized ferredoxin + pyruvate  (intracellular)
   Genes: BT9727_0424 or BT9727_2536 or BT9727_2537 or BT9727_2538 or BT9727_2539 or BT9727_3712 or BT9727_3713 or BT9727_3714 or BT9727_3715 or BT9727_3906 or MetaCyc_GJID_3589_MONOMER

29. Acetyl-CoA:formate C-acetyltransferase (MNXR4175_i), EC 1.97.1.4, 2.3.1.54
   CoA + pyruvate <=> acetyl-CoA(4-) + formate  (intracellular)
   Genes: BT9727_0424 or BT9727_2536 or BT9727_2537 or BT9727_2538 or BT9727_2539 or BT9727_3712 or BT9727_3713 or BT9727_3714 or BT9727_3715 or BT9727_3906 or MetaCyc_GJID_484_MONOMER

30. Acetyl-CoA:acetyl-CoA C-acetyltransferase (MNXR341_i), EC 2.3.1.16, 2.3.1.9
   CoA + acetoacetyl-CoA(4-) <=> 2 acetyl-CoA(4-)  (intracellular)
   Genes: BT9727_3379 or BT9727_3765 or BT9727_5028

31. Succinate:ubiquinone oxidoreductase (MNXR35686_i), EC 1.3.5.1
   succinate(2-) + Ubiquinone <=> Ubiquinol + fumarate(2-)  (intracellular)
   Genes: BT9727_4251 or BT9727_4252 or BT9727_4253

32. Vinylacetyl-CoA delta3-delta2-isomerase (MNXR6253_i), EC 5.3.3.3
   crotonoyl-CoA(4-) <=> vinylacetyl-CoA(4-)  (intracellular)